Heparan sulfate degradation in Bacteroides cellulosilyticus DSM 14838
Subsystem of AGORA 1.03 Bacteroides cellulosilyticus DSM 14838, a genome-scale metabolic model of Bacteroides cellulosilyticus DSM 14838. It holds 16 reactions.

1. Heparin Lyase I, extracellular
   2 H2O + heparan sulfate proteoglycan => Glucosamine 2,6-sulfate + 2 H+ + Product 1 HEPARL1_e, IdoA-GlcN2,6diS-GlcA-GlcN2,3,6triS + Product 2 HEPARL1_e, IdoA2S-GlcN2,6diS-IdoA2S-GlcNAc3S-GlcA-Gal-Gal-Xyl-L-Ser (protein)  (extracellular space)

2. N-sulfoglucosamine sulfohydrolase, heparin degradation
   Glucosamine 2,6-sulfate + 2 H2O => D-Glucosamine + H+ + 2 sulfate  (extracellular space)

3. Iduronidase, heparin degradation
   H2O + Product 1 HEPARL1_e, IdoA-GlcN2,6diS-GlcA-GlcN2,3,6triS => Product IDOURASE_HS1, GlcN2,6diS-GlcA-GlcN2,3,6triS + L-iduronate  (extracellular space)

4. N-acetylglucosamine-6-sulfatase, heparin degradation
   2 H2O + Product IDOURASE_HS1, GlcN2,6diS-GlcA-GlcN2,3,6triS => 2 H+ + Product AS6TASE_HS1, GlcN2S-GlcA-GlcN2,3diS + 2 sulfate  (extracellular space)

5. N-acetylglucosamine-3-sulfatase, heparin degradation
   H2O + Product AS6TASE_HS1, GlcN2S-GlcA-GlcN2,3diS => H+ + Product AS3TASE_HS1, GlcN2S-GlcA-GlcN2S + sulfate  (extracellular space)

6. N-sulfoglucosamine sulfohydrolase, heparin degradation
   2 H2O + Product AS3TASE_HS1, GlcN2S-GlcA-GlcN2S => 2 H+ + Product GAM2STASE_HS2, GlcN-GlcA-GlcN + 2 sulfate  (extracellular space)

7. Alpha-N-acetylglucosaminidase, heparin degradation
   2 H2O + 2 H+ + Product GAM2STASE_HS2, GlcN-GlcA-GlcN => 2 D-Glucosamine + D-glucuronate  (extracellular space)

8. Iduronate 2-sulfatase, heparin degradation
   2 H2O + Product 2 HEPARL1_e, IdoA2S-GlcN2,6diS-IdoA2S-GlcNAc3S-GlcA-Gal-Gal-Xyl-L-Ser (protein) => 4 H+ + Product IS2TASE_HS1, IdoA-GlcN2,6diS-IdoA-GlcNAc3S-GlcA-Gal-Gal-Xyl-L-Ser (protein) + 2 sulfate  (extracellular space)

9. Iduronidase, heparin degradation
   H2O + Product IS2TASE_HS1, IdoA-GlcN2,6diS-IdoA-GlcNAc3S-GlcA-Gal-Gal-Xyl-L-Ser (protein) => Product IDOURASE_HS2, GlcN2,6diS-IdoA-GlcNAc3S-GlcA-Gal-Gal-Xyl-L-Ser (protein) + L-iduronate  (extracellular space)

10. N-acetylglucosamine-6-sulfatase, heparin degradation
   H2O + Product IDOURASE_HS2, GlcN2,6diS-IdoA-GlcNAc3S-GlcA-Gal-Gal-Xyl-L-Ser (protein) => H+ + Product AS6TASE_HS2, GlcN2S-IdoA-GlcNAc3S-GlcA-Gal-Gal-Xyl-L-Ser (protein) + sulfate  (extracellular space)

11. N-acetylglucosamine-3-sulfatase, heparin degradation
   H2O + Product AS6TASE_HS2, GlcN2S-IdoA-GlcNAc3S-GlcA-Gal-Gal-Xyl-L-Ser (protein) => H+ + Product AS3TASE_HS2, GlcN2S-IdoA-GlcNAc-GlcA-Gal-Gal-Xyl-L-Ser (protein) + sulfate  (extracellular space)

12. N-sulfoglucosamine sulfohydrolase, heparin degradation
   H2O + Product AS3TASE_HS2, GlcN2S-IdoA-GlcNAc-GlcA-Gal-Gal-Xyl-L-Ser (protein) => H+ + Product GAM2STASE_HS3, GlcN-IdoA-GlcNAc-GlcA-Gal-Gal-Xyl-L-Ser (protein) + sulfate  (extracellular space)

13. Alpha-N-acetylglucosaminidase, heparin degradation
   H2O + H+ + Product GAM2STASE_HS3, GlcN-IdoA-GlcNAc-GlcA-Gal-Gal-Xyl-L-Ser (protein) => D-Glucosamine + Product GLCNACASE_HS2, GlcA-GlcNAc-IdoA-Gal-Gal-Xyl-L-Ser (protein)  (extracellular space)

14. Beta-glucuronidase, heparin degradation
   H2O + Product GLCNACASE_HS2, GlcA-GlcNAc-IdoA-Gal-Gal-Xyl-L-Ser (protein) => D-glucuronate + Product GLCAASE_HS, GlcNAc-IdoA-Gal-Gal-Xyl-L-Ser (protein)  (extracellular space)

15. Iduronidase, heparin degradation
   H2O + Product GLCNACASE_HS3, IdoA-Gal-Gal-Xyl-L-Ser (protein) => Product IDOURASE_HS3, Gal-Gal-Xyl-L-Ser (protein) + L-iduronate  (extracellular space)

16. Extracellular beta-galactosidase, heparin degradation
   2 H2O + Product IDOURASE_HS3, Gal-Gal-Xyl-L-Ser (protein) => 2 D-Galactose + Undegradable product GALASE_HS, Xyl-L-Ser (protein)  (extracellular space)